Glycerophospholipid metabolism in Roseomonas mucosa ATCC BAA-692 (part 1 of 2)
Subsystem of AGORA 1.03 Roseomonas mucosa ATCC BAA-692, a genome-scale metabolic model of Roseomonas mucosa ATCC BAA-692. It holds 171 reactions and 28 genes.

- S-Adenosyl-L-homocysteine + H2O → Adenine + S-Ribosyl-L-homocysteine in the cytosol. S-adenosylhomocysteine nucleosidase (EC 3.2.2.9), no gene assigned.
- 14-methyl-hexa-decanoyl-ACP + CoA ⇌ acyl carrier protein + fa12coa,Anteiso-C17:0 CoA Anteisoheptadecanoyl-CoA in the cytosol. 14-methyl-hexa-decanoyl-ACP[acyl-carrier-protein] transferase, encoded by g.242544.CDS.1142 or g.242544.CDS.46.
- 2-methylbutanoyl-CoA(4-) + acyl carrier protein ⇌ 2-methylbutanoyl-ACP,2-methylbutyryl-ACP + CoA in the cytosol. 2-methylbutanoyl-CoA[acyl-carrier-protein] transferase, encoded by g.242544.CDS.46 or g.242544.CDS.1142.
- 12-methyl-tetra-decanoyl-ACP + CoA ⇌ acyl carrier protein + fa4coa,Anteiso-C15:0 CoA Anteisopentadecanoyl-CoA in the cytosol. 12-methyl-tetra-decanoyl-ACP[acyl-carrier-protein] transferase, encoded by g.242544.CDS.46 or g.242544.CDS.1142.
- acyl carrier protein + isobutyryl-CoA(4-) ⇌ 2-methylpropionyl-ACP,isobutyryl-ACP + CoA in the cytosol. 2-methylpropionyl-CoA[acyl-carrier-protein] transferase, encoded by g.242544.CDS.46 or g.242544.CDS.1142.
- 14-methyl-pentadecanoyl-ACP + CoA ⇌ acyl carrier protein + fa6coa,Iso-C16:0 CoA Isohexadecanoyl-CoA in the cytosol. 14-methyl-pentadecanoyl-ACP[acyl-carrier-protein] transferase, encoded by g.242544.CDS.1142 or g.242544.CDS.46.
- 15-methyl-hexa-decanoyl-ACP + CoA ⇌ acyl carrier protein + fa11coa, Iso-C17:0 CoA Isoheptadecanoyl-CoA in the cytosol. 15-methyl-hexa-decanoyl-ACP[acyl-carrier-protein] transferase, encoded by g.242544.CDS.46 or g.242544.CDS.1142.
- 13-methyl-tetra-decanoyl-ACP + CoA ⇌ acyl carrier protein + fa3coa,Iso-C15:0 CoA Isopentadecanoyl-CoA in the cytosol. 13-methyl-tetra-decanoyl-ACP[acyl-carrier-protein] transferase, encoded by g.242544.CDS.1142 or g.242544.CDS.46.
- 12-methyl-tridecanoyl-ACP + CoA ⇌ acyl carrier protein + fa1coa,Iso-C14:0 CoA Isotetradecanoyl-CoA in the cytosol. 12-methyl-tridecanoyl-ACP[acyl-carrier-protein] transferase, encoded by g.242544.CDS.46 or g.242544.CDS.1142.
- acyl carrier protein + Isovaleryl-CoA ⇌ 3-methylbutanoyl-ACP,isovaleryl-ACP + CoA in the cytosol. 3-methylbutanoyl-CoA[acyl-carrier-protein] transferase, encoded by g.242544.CDS.46 or g.242544.CDS.1142.
- CoA + Palmitoyl-ACP (n-C16:0ACP) ⇌ acyl carrier protein + Palmitoyl-CoA (n-C16:0CoA) in the cytosol. hexadecanoyl-ACP[acyl-carrier-protein] transferase, encoded by g.242544.CDS.46 or g.242544.CDS.1142.
- CoA + Octadecanoyl-ACP (n-C18:0ACP) ⇌ acyl carrier protein + Stearoyl-CoA (n-C18:0CoA) in the cytosol. stearyl-ACP[acyl-carrier-protein] transferase, encoded by g.242544.CDS.1142 or g.242544.CDS.46.
- CoA + Myristoyl-ACP (n-C14:0ACP) ⇌ acyl carrier protein + Tetradecanoyl-CoA (n-C14:0CoA) in the cytosol. tetradecanoyl-ACP[acyl-carrier-protein] transferase, encoded by g.242544.CDS.46 or g.242544.CDS.1142.
- 1-tetradecanoyl-sn-glycerol 3-phosphate + Tetradecanoyl-CoA (n-C14:0CoA) → CoA + 1,2-ditetradecanoyl-sn-glycerol 3-phosphate in the cytosol. myristoyl-1-acylglycerol-3-phosphate O-acyltransferase, encoded by g.242544.CDS.3520 or g.242544.CDS.3476.
- CTP + H+ + 1,2-ditetradecanoyl-sn-glycerol 3-phosphate → CDP-1,2-ditetradecanoylglycerol + Diphosphate in the cytosol. CDP-diacylglycerol synthetase (n-C14:0) (EC 2.7.7.41), encoded by g.242544.CDS.388 or g.242544.CDS.2471.
- CDP-1,2-ditetradecanoylglycerol + Glycerol 3-phosphate → CMP + H+ + Phosphatidylglycerophosphate (ditetradecanoyl, n-C14:0) in the cytosol. Phosphatidylglycerol synthase (n-C14:0), encoded by g.242544.CDS.976 or g.242544.CDS.96.
- H2O + Phosphatidylglycerophosphate (ditetradecanoyl, n-C14:0) → Phosphatidylglycerol (ditetradecanoyl, n-C14:0) + phosphate in the cytosol. phosphatidylglycerol phosphate phosphatase (n-C14:0), encoded by g.242544.CDS.1308.
- 2 Phosphatidylglycerol (ditetradecanoyl, n-C14:0) ⇌ cardiolipin (tetratetradecanoyl, n-C14:0) + Glycerol in the cytosol. myristoyl-cardiolipin synthase, encoded by g.242544.CDS.705.
- 2 Phosphatidylglycerol (dihexadecanoyl, n-C16:0) ⇌ cardiolipin (tetrahexadecanoyl, n-C16:0) + Glycerol in the cytosol. palmitoyl-cardiolipin synthase, encoded by g.242544.CDS.705.
- 2 Phosphatidylglycerol (dioctadecanoyl, n-C18:0) ⇌ cardiolipin (tetraoctadecanoyl, n-C18:0) + Glycerol in the cytosol. stearoyl-cardiolipin synthase, encoded by g.242544.CDS.705.
- 2 Phosphatidylglycerol (12-methyl-tetradecanoyl, anteiso-C15) ⇌ cardiolipin (12-methyl-tetradecanoyl, anteiso-C15) + Glycerol in the cytosol. anteisopentadecanoyl-cardiolipin synthase, encoded by g.242544.CDS.705.
- 2 Phosphatidylglycerol (14-methyl-hexadecanoyl, anteiso-C17) ⇌ cardiolipin (14-methyl-hexadecanoyl, anteiso-C17) + Glycerol in the cytosol. anteisoheptadecanoyl-cardiolipin synthase, encoded by g.242544.CDS.705.
- 2 Phosphatidylglycerol (12-methyltridecanoyl, iso-C14) ⇌ cardiolipin (12-methyl-tridecanoyl, iso-C14) + Glycerol in the cytosol. isotetradecanoyl-cardiolipin synthase, encoded by g.242544.CDS.705.
- 2 Phosphatidylglycerol (13-methyltetradecanoyl, iso-C15) ⇌ cardiolipin (13-methyl-tetradecanoyl, iso-C15) + Glycerol in the cytosol. isopentadecanoyl-cardiolipin synthase, encoded by g.242544.CDS.705.
- 2 Phosphatidylglycerol (14-methylpentadecanoyl, iso-C16) ⇌ cardiolipin (14-methyl-pentadecanoyl, iso-C16) + Glycerol in the cytosol. isohexadecanoyl-cardiolipin synthase, encoded by g.242544.CDS.705.
- 2 Phosphatidylglycerol (15-methyl-hexadecanoyl, iso-C17) ⇌ cardiolipin (15-methyl-hexadecanoyl, iso-C17) + Glycerol in the cytosol. isoheptadecanoyl-cardiolipin synthase, encoded by g.242544.CDS.705.
- ATP + Glycerol → ADP + Glycerol 3-phosphate + H+ in the cytosol. Glycerol Kinase (EC 2.7.1.30), encoded by g.242544.CDS.2208.
- Dodecanoyl-ACP (n-C12:0ACP) + Glycerol 3-phosphate → 1-acyl-sn-glycerol 3-phosphate(2-) + acyl carrier protein in the cytosol. glycerol-3-phosphate acyltransferase (C12:0) (EC 2.3.1.15), encoded by g.242544.CDS.1888 and g.242544.CDS.1834.
- 1-acyl-sn-glycerol 3-phosphate(2-) + Dodecanoyl-ACP (n-C12:0ACP) → acyl carrier protein + 1,2-didodecanoyl-sn-glycerol 3-phosphate in the cytosol. 1-tetradecanoyl-sn-glycerol 3-phosphate O-acyltransferase (n-C12:0) (EC 2.3.1.51), encoded by g.242544.CDS.3520 or g.242544.CDS.3476.
- CTP + H+ + 1,2-didodecanoyl-sn-glycerol 3-phosphate → CDP-1,2-didodecanoylglycerol + Diphosphate in the cytosol. CDP-diacylglycerol synthetase (n-C12:0) (EC 2.7.7.41), encoded by g.242544.CDS.388 or g.242544.CDS.2471.
- CDP-1,2-didodecanoylglycerol + Glycerol 3-phosphate → CMP + H+ + Phosphatidylglycerophosphate (didodecanoyl, n-C12:0) in the cytosol. Phosphatidylglycerol synthase (n-C12:0) (EC 2.7.8.5), encoded by g.242544.CDS.976 or g.242544.CDS.96.
- H2O + Phosphatidylglycerophosphate (didodecanoyl, n-C12:0) → Phosphatidylglycerol (didodecanoyl, n-C12:0) + phosphate in the cytosol. phosphatidylglycerol phosphate phosphatase (n-C14:0) (EC 3.1.3.27), encoded by g.242544.CDS.1308.
- CDP-1,2-didodecanoylglycerol + L-serine → CMP + H+ + phosphatidylserine (didodecanoyl, n-C12:0) in the cytosol. Phosphatidylserine syntase (n-C12:0) (EC 2.7.8.8), encoded by g.242544.CDS.1721.
- H+ + phosphatidylserine (didodecanoyl, n-C12:0) → CO2 + phosphatidylethanolamine (didodecanoyl, n-C12:0) in the cytosol. Phosphatidylserine decarboxylase (n-C12:0) (EC 4.1.1.65), encoded by g.242544.CDS.1357.
- 1-acyl-sn-glycerol 3-phosphate(2-) + H2O → laurate + Glycerol 3-phosphate + H+ in the cytosol. Lysophospholipase L1 (2-acylglycerophosphotidate, n-C12:0), encoded by g.242544.CDS.3499.
- Glycerol 3-phosphate + Myristoyl-ACP (n-C14:0ACP) → 1-tetradecanoyl-sn-glycerol 3-phosphate + acyl carrier protein in the cytosol. glycerol-3-phosphate acyltransferase (C14:0) (EC 2.3.1.15), encoded by g.242544.CDS.1834 and g.242544.CDS.1888.
- 1-tetradecanoyl-sn-glycerol 3-phosphate + Myristoyl-ACP (n-C14:0ACP) → acyl carrier protein + 1,2-ditetradecanoyl-sn-glycerol 3-phosphate in the cytosol. 1-tetradecanoyl-sn-glycerol 3-phosphate O-acyltransferase (n-C14:0) (EC 2.3.1.51), encoded by g.242544.CDS.3476 or g.242544.CDS.3520.
- 1-tetradecanoyl-sn-glycerol 3-phosphate + H2O → Glycerol 3-phosphate + H+ + tetradecanoate (n-C14:0) in the cytosol. Lysophospholipase L1 (2-acylglycerophosphotidate, n-C14:0), encoded by g.242544.CDS.3499.
- Glycerol 3-phosphate + cis-tetradec-7-enoyl-[acyl-carrier protein] (n-C14:1) → 1-tetradec-7-enoyl-sn-glycerol 3-phosphate + acyl carrier protein in the cytosol. glycerol-3-phosphate acyltransferase (C14:1) (EC 2.3.1.15), encoded by g.242544.CDS.1834 and g.242544.CDS.1888.
- 1-tetradec-7-enoyl-sn-glycerol 3-phosphate + cis-tetradec-7-enoyl-[acyl-carrier protein] (n-C14:1) → acyl carrier protein + 1,2-ditetradec-7-enoyl-sn-glycerol 3-phosphate in the cytosol. 1-tetradec-7-enoyl-sn-glycerol 3-phosphate O-acyltransferase (n-C14:1) (EC 2.3.1.51), encoded by g.242544.CDS.3520 or g.242544.CDS.3476.
- CTP + H+ + 1,2-ditetradec-7-enoyl-sn-glycerol 3-phosphate → CDP-1,2-ditetradec-7-enoylglycerol + Diphosphate in the cytosol. CDP-diacylglycerol synthetase (n-C14:1) (EC 2.7.7.41), encoded by g.242544.CDS.2471 or g.242544.CDS.388.
- CDP-1,2-ditetradec-7-enoylglycerol + Glycerol 3-phosphate → CMP + H+ + Phosphatidylglycerophosphate (ditetradec-7-enoyl, n-C14:1) in the cytosol. Phosphatidylglycerol synthase (n-C14:1), encoded by g.242544.CDS.976 or g.242544.CDS.96.
- H2O + Phosphatidylglycerophosphate (ditetradec-7-enoyl, n-C14:1) → Phosphatidylglycerol (ditetradec-7-enoyl, n-C14:1) + phosphate in the cytosol. phosphatidylglycerol phosphate phosphatase (n-C14:1), encoded by g.242544.CDS.1308.
- CDP-1,2-ditetradec-7-enoylglycerol + L-serine → CMP + H+ + phosphatidylserine (ditetradec-7-enoyl, n-C14:1) in the cytosol. Phosphatidylserine syntase (n-C14:1), encoded by g.242544.CDS.1721.
- H+ + phosphatidylserine (ditetradec-7-enoyl, n-C14:1) → CO2 + phosphatidylethanolamine (ditetradec-7-enoyl, n-C14:1) in the cytosol. Phosphatidylserine decarboxylase (n-C14:1), encoded by g.242544.CDS.1357.
- 1-tetradec-7-enoyl-sn-glycerol 3-phosphate + H2O → Glycerol 3-phosphate + H+ + tetradecenoate (n-C14:1) in the cytosol. Lysophospholipase L1 (2-acylglycerophosphotidate, n-C14:1), encoded by g.242544.CDS.3499.
- Glycerol 3-phosphate + Palmitoyl-ACP (n-C16:0ACP) → 1-hexadecanoyl-sn-glycerol 3-phosphate + acyl carrier protein in the cytosol. glycerol-3-phosphate acyltransferase (C16:0) (EC 2.3.1.15), encoded by g.242544.CDS.1888 and g.242544.CDS.1834.
- 1-hexadecanoyl-sn-glycerol 3-phosphate + Palmitoyl-CoA (n-C16:0CoA) → CoA + 1,2-dihexadecanoyl-sn-glycerol 3-phosphate in the cytosol. palmitoyl-1-acylglycerol-3-phosphate O-acyltransferase, encoded by g.242544.CDS.3520 or g.242544.CDS.3476.
- CTP + H+ + 1,2-dihexadecanoyl-sn-glycerol 3-phosphate → CDP-1,2-dihexadecanoylglycerol + Diphosphate in the cytosol. CDP-diacylglycerol synthetase (n-C16:0) (EC 2.7.7.41), encoded by g.242544.CDS.388 or g.242544.CDS.2471.
- CDP-1,2-dihexadecanoylglycerol + Glycerol 3-phosphate → CMP + H+ + Phosphatidylglycerophosphate (dihexadecanoyl, n-C16:0) in the cytosol. Phosphatidylglycerol synthase (n-C16:0) (EC 2.7.8.5), encoded by g.242544.CDS.976 or g.242544.CDS.96.
- H2O + Phosphatidylglycerophosphate (dihexadecanoyl, n-C16:0) → Phosphatidylglycerol (dihexadecanoyl, n-C16:0) + phosphate in the cytosol. phosphatidylglycerol phosphate phosphatase (n-C16:0) (EC 3.1.3.27), encoded by g.242544.CDS.1308.
- CDP-1,2-dihexadecanoylglycerol + L-serine → CMP + H+ + phosphatidylserine (dihexadecanoyl, n-C16:0) in the cytosol. Phosphatidylserine syntase (n-C16:0) (EC 2.7.8.8), encoded by g.242544.CDS.1721.
- H+ + phosphatidylserine (dihexadecanoyl, n-C16:0) → CO2 + phosphatidylethanolamine (dihexadecanoyl, n-C16:0) in the cytosol. Phosphatidylserine decarboxylase (n-C16:0) (EC 4.1.1.65), encoded by g.242544.CDS.1357.
- 1-hexadecanoyl-sn-glycerol 3-phosphate + Palmitoyl-ACP (n-C16:0ACP) → acyl carrier protein + 1,2-dihexadecanoyl-sn-glycerol 3-phosphate in the cytosol. 1-hexadecanoyl-sn-glycerol 3-phosphate O-acyltransferase (n-C16:0) (EC 2.3.1.51), encoded by g.242544.CDS.3476 or g.242544.CDS.3520.
- 1-hexadecanoyl-sn-glycerol 3-phosphate + H2O → Glycerol 3-phosphate + H+ + Hexadecanoate (n-C16:0) in the cytosol. Lysophospholipase L1 (2-acylglycerophosphotidate, n-C16:0), encoded by g.242544.CDS.3499.
- Glycerol 3-phosphate + cis-hexadec-9-enoyl-[acyl-carrier protein] (n-C16:1) → 1-hexadec-9-enoyl-sn-glycerol 3-phosphate + acyl carrier protein in the cytosol. glycerol-3-phosphate acyltransferase (C16:1) (EC 2.3.1.15), encoded by g.242544.CDS.1888 and g.242544.CDS.1834.
- 1-hexadec-9-enoyl-sn-glycerol 3-phosphate + cis-hexadec-9-enoyl-[acyl-carrier protein] (n-C16:1) → acyl carrier protein + 1,2-dihexadec-9-enoyl-sn-glycerol 3-phosphate in the cytosol. 1-hexadec-7-enoyl-sn-glycerol 3-phosphate O-acyltransferase (n-C16:1) (EC 2.3.1.51), encoded by g.242544.CDS.3520 or g.242544.CDS.3476.
- CTP + H+ + 1,2-dihexadec-9-enoyl-sn-glycerol 3-phosphate → CDP-1,2-dihexadec-9-enoylglycerol + Diphosphate in the cytosol. CDP-diacylglycerol synthetase (n-C16:1) (EC 2.7.7.41), encoded by g.242544.CDS.2471 or g.242544.CDS.388.
- CDP-1,2-dihexadec-9-enoylglycerol + Glycerol 3-phosphate → CMP + H+ + Phosphatidylglycerophosphate (dihexadec-9-enoyl, n-C16:1) in the cytosol. Phosphatidylglycerol synthase (n-C16:1) (EC 2.7.8.5), encoded by g.242544.CDS.96 or g.242544.CDS.976.
- H2O + Phosphatidylglycerophosphate (dihexadec-9-enoyl, n-C16:1) → Phosphatidylglycerol (dihexadec-9-enoyl, n-C16:1) + phosphate in the cytosol. phosphatidylglycerol phosphate phosphatase (n-C16:1) (EC 3.1.3.27), encoded by g.242544.CDS.1308.
- CDP-1,2-dihexadec-9-enoylglycerol + L-serine → CMP + H+ + phosphatidylserine (dihexadec-9-enoyl, n-C16:1) in the cytosol. Phosphatidylserine syntase (n-C16:1) (EC 2.7.8.8), encoded by g.242544.CDS.1721.
- H+ + phosphatidylserine (dihexadec-9-enoyl, n-C16:1) → CO2 + phosphatidylethanolamine (dihexadec-9enoyl, n-C16:1) in the cytosol. Phosphatidylserine decarboxylase (n-C16:1) (EC 4.1.1.65), encoded by g.242544.CDS.1357.
- 1-hexadec-9-enoyl-sn-glycerol 3-phosphate + H2O → Glycerol 3-phosphate + H+ + Hexadecenoate (n-C16:1) in the cytosol. Lysophospholipase L1 (2-acylglycerophosphotidate, n-C16:1), encoded by g.242544.CDS.3499.
- Glycerol 3-phosphate + Octadecanoyl-ACP (n-C18:0ACP) → 1-octadecanoyl-sn-glycerol 3-phosphate + acyl carrier protein in the cytosol. glycerol-3-phosphate acyltransferase (C18:0) (EC 2.3.1.15), encoded by g.242544.CDS.1888 and g.242544.CDS.1834.
- 1-octadecanoyl-sn-glycerol 3-phosphate + Stearoyl-CoA (n-C18:0CoA) → CoA + 1,2-dioctadecanoyl-sn-glycerol 3-phosphate in the cytosol. stearoyl-1-acylglycerol-3-phosphate O-acyltransferase, encoded by g.242544.CDS.3476 or g.242544.CDS.3520.
- CTP + H+ + 1,2-dioctadecanoyl-sn-glycerol 3-phosphate → CDP-1,2-dioctadecanoylglycerol + Diphosphate in the cytosol. CDP-diacylglycerol synthetase (n-C18:0) (EC 2.7.7.41), encoded by g.242544.CDS.388 or g.242544.CDS.2471.
- CDP-1,2-dioctadecanoylglycerol + Glycerol 3-phosphate → CMP + H+ + Phosphatidylglycerophosphate (dioctadecanoyl, n-C18:0) in the cytosol. Phosphatidylglycerol synthase (n-C18:0) (EC 2.7.8.5), encoded by g.242544.CDS.976 or g.242544.CDS.96.
- H2O + Phosphatidylglycerophosphate (dioctadecanoyl, n-C18:0) → Phosphatidylglycerol (dioctadecanoyl, n-C18:0) + phosphate in the cytosol. phosphatidylglycerol phosphate phosphatase (n-C18:0) (EC 3.1.3.27), encoded by g.242544.CDS.1308.
- CDP-1,2-dioctadecanoylglycerol + L-serine → CMP + H+ + phosphatidylserine (dioctadecanoyl, n-C18:0) in the cytosol. Phosphatidylserine syntase (n-C18:0) (EC 2.7.8.8), encoded by g.242544.CDS.1721.
- H+ + phosphatidylserine (dioctadecanoyl, n-C18:0) → CO2 + phosphatidylethanolamine (dioctadecanoyl, n-C18:0) in the cytosol. Phosphatidylserine decarboxylase (n-C18:0) (EC 4.1.1.65), encoded by g.242544.CDS.1357.
- 1-octadecanoyl-sn-glycerol 3-phosphate + Octadecanoyl-ACP (n-C18:0ACP) → acyl carrier protein + 1,2-dioctadecanoyl-sn-glycerol 3-phosphate in the cytosol. 1-octadecanoyl-sn-glycerol 3-phosphate O-acyltransferase (n-C18:0) (EC 2.3.1.51), encoded by g.242544.CDS.3520 or g.242544.CDS.3476.
- 1-octadecanoyl-sn-glycerol 3-phosphate + H2O → Glycerol 3-phosphate + H+ + octadecanoate (n-C18:0) in the cytosol. Lysophospholipase L1 (2-acylglycerophosphotidate, n-C18:0), encoded by g.242544.CDS.3499.
- Glycerol 3-phosphate + cis-octadec-11-enoyl-[acyl-carrier protein] (n-C18:1) → 1-octadec-11-enoyl-sn-glycerol 3-phosphate + acyl carrier protein in the cytosol. glycerol-3-phosphate acyltransferase (C18:1) (EC 2.3.1.15), encoded by g.242544.CDS.1834 and g.242544.CDS.1888.
- 1-octadec-11-enoyl-sn-glycerol 3-phosphate + cis-octadec-11-enoyl-[acyl-carrier protein] (n-C18:1) → acyl carrier protein + 1,2-dioctadec-11-enoyl-sn-glycerol 3-phosphate in the cytosol. 1-octadec-7-enoyl-sn-glycerol 3-phosphate O-acyltransferase (n-C18:1) (EC 2.3.1.51), encoded by g.242544.CDS.3520 or g.242544.CDS.3476.
- CTP + H+ + 1,2-dioctadec-11-enoyl-sn-glycerol 3-phosphate → CDP-1,2-dioctadec-11-enoylglycerol + Diphosphate in the cytosol. CDP-diacylglycerol synthetase (n-C18:1) (EC 2.7.7.41), encoded by g.242544.CDS.388 or g.242544.CDS.2471.
- CDP-1,2-dioctadec-11-enoylglycerol + Glycerol 3-phosphate → CMP + H+ + Phosphatidylglycerophosphate (dioctadec-11-enoyl, n-C18:1) in the cytosol. Phosphatidylglycerol synthase (n-C18:1) (EC 2.7.8.5), encoded by g.242544.CDS.96 or g.242544.CDS.976.
- H2O + Phosphatidylglycerophosphate (dioctadec-11-enoyl, n-C18:1) → Phosphatidylglycerol (dioctadec-11-enoyl, n-C18:1) + phosphate in the cytosol. phosphatidylglycerol phosphate phosphatase (n-C18:1) (EC 3.1.3.27), encoded by g.242544.CDS.1308.
- CDP-1,2-dioctadec-11-enoylglycerol + L-serine → CMP + H+ + phosphatidylserine (dioctadec-11-enoyl, n-C18:1) in the cytosol. Phosphatidylserine syntase (n-C18:1) (EC 2.7.8.8), encoded by g.242544.CDS.1721.
- H+ + phosphatidylserine (dioctadec-11-enoyl, n-C18:1) → CO2 + phosphatidylethanolamine (dioctadec-11-enoyl, n-C18:1) in the cytosol. Phosphatidylserine decarboxylase (n-C18:1) (EC 4.1.1.65), encoded by g.242544.CDS.1357.
- 1-octadec-11-enoyl-sn-glycerol 3-phosphate + H2O → Glycerol 3-phosphate + H+ + octadecenoate (n-C18:1) in the cytosol. Lysophospholipase L1 (2-acylglycerophosphotidate, n-C18:1), encoded by g.242544.CDS.3499.
- fa4coa,Anteiso-C15:0 CoA Anteisopentadecanoyl-CoA + Glycerol 3-phosphate + H+ → 1-anteisopentadecanoyl-sn-glycerol 3-phosphate (12-methyl-tetradecanoyl, anteiso-C15) + CoA in the cytosol. anteisopentadecanoyl-glycerol-3-phosphate O-acyltransferase, encoded by g.242544.CDS.1888 and g.242544.CDS.1834.
- 1-anteisopentadecanoyl-sn-glycerol 3-phosphate (12-methyl-tetradecanoyl, anteiso-C15) + fa4coa,Anteiso-C15:0 CoA Anteisopentadecanoyl-CoA → CoA + H+ + 1,2-dianteisopentadecanoyl-sn-glycerol 3-phosphate (12-methyl-tetradecanoyl, anteiso-C15) in the cytosol. anteisopentadecanoyl-1-acylglycerol-3-phosphate O-acyltransferase, encoded by g.242544.CDS.3476 or g.242544.CDS.3520.
- CTP + H+ + 1,2-dianteisopentadecanoyl-sn-glycerol 3-phosphate (12-methyl-tetradecanoyl, anteiso-C15) → CDP-1,2-dianteisopentadecanoylglycerol (12-methyl-tetradecanoyl, anteiso-C15) + Diphosphate in the cytosol. anteisopentadecanoyl-phosphatidate cytidylyltransferase, encoded by g.242544.CDS.2471 or g.242544.CDS.388.
- CDP-1,2-dianteisopentadecanoylglycerol (12-methyl-tetradecanoyl, anteiso-C15) + Glycerol 3-phosphate → CMP + H+ + Phosphatidylglycerophosphate (12-methyl-tetradecanoyl, anteiso-C15) in the cytosol. anteisopentadecanoyl-CDPdiacylglycerolsn-glycerol-3-phosphate 3-phosphatidyltransferase, encoded by g.242544.CDS.976 or g.242544.CDS.96.
- H2O + Phosphatidylglycerophosphate (12-methyl-tetradecanoyl, anteiso-C15) → Phosphatidylglycerol (12-methyl-tetradecanoyl, anteiso-C15) + phosphate in the cytosol. anteisopentadecanoyl-Phosphatidylglycerophosphate phosphohydrolase, encoded by g.242544.CDS.1308.
- CDP-1,2-dianteisopentadecanoylglycerol (12-methyl-tetradecanoyl, anteiso-C15) + L-serine → CMP + H+ + Phosphatidylserine (12-methyl-tetradecanoyl, anteiso-C15) in the cytosol. anteisopentadecanoyl-CDPdiacylglycerol-serine O-phosphatidyltransferase, encoded by g.242544.CDS.1721.
- H+ + Phosphatidylserine (12-methyl-tetradecanoyl, anteiso-C15) → CO2 + Phosphatidylethanolamine (12-methyl-tetradecanoyl, anteiso-C15) in the cytosol. anteisopentadecanoyl-phosphatidylserine decarboxylase, encoded by g.242544.CDS.1357.
- fa12coa,Anteiso-C17:0 CoA Anteisoheptadecanoyl-CoA + Glycerol 3-phosphate → 1-anteisoheptadecanoyl-sn-glycerol 3-phosphate (14-methyl-hexadecanoyl, anteiso-C17) + CoA in the cytosol. anteisoheptadecanoyl-glycerol-3-phosphate O-acyltransferase, encoded by g.242544.CDS.1834 and g.242544.CDS.1888.